# Microbial metabolism in diverse environments - Agrobacterium rubi (part 2 of 2)
KEGG pathway arui01120
Organism: Agrobacterium rubi (Prokaryotes > Bacteria > Alphaproteobacteria > Agrobacterium)
Genes are placed on KEGG's reference pathway by orthology. The organism may not use every step.

## Further reactions
Succinate semialdehyde <=> Succinate. Succinate semialdehyde + NADP+ + H2O <=> Succinate + NADPH + H+ (R00714, EC 1.2.1.16, 1.2.1.79). Catalysed by succinate-semialdehyde dehydrogenase / glutarate-semialdehyde dehydrogenase: G6M88_06020, G6M88_17750, G6M88_21655, G6M88_23260, G6M88_23410, G6M88_24205.
(S)-3-Hydroxybutanoyl-CoA <=> Acetoacetyl-CoA. (S)-3-Hydroxybutanoyl-CoA + NADP+ <=> Acetoacetyl-CoA + NADPH + H+ (R01976, EC 1.1.1.157). Catalysed by 3-hydroxybutyryl-CoA dehydrogenase: G6M88_18110.
3-Methyl-cis,cis-hexadienedioate <=> 3-Methylmuconolactone (R09229, EC 5.5.1.1). Catalysed by muconate cycloisomerase: G6M88_17135.
L-Glutamate <=> L-Glutamine. 2 L-Glutamate + NADP+ <=> L-Glutamine + 2-Oxoglutarate + NADPH + H+ (R00114, EC 1.4.1.13). Catalysed by glutamate synthase (NADPH) large chain: gltB; glutamate synthase (NADPH) small chain: G6M88_05200.
L-Glutamate <=> 2-Oxoglutarate. L-Glutamate + NAD+ + H2O <=> 2-Oxoglutarate + Ammonia + NADH + H+ (R00243, EC 1.4.1.2). Catalysed by glutamate dehydrogenase: G6M88_06875.
2-Oxoglutarate <=> Succinyl-CoA. 2-Oxoglutarate + CoA + NAD+ <=> Succinyl-CoA + CO2 + NADH + H+ (R08549, EC 1.2.1.105). Catalysed by 2-oxoglutarate dehydrogenase E1 component: G6M88_06630; dihydrolipoyl dehydrogenase: lpdA, G6M88_06610; 2-oxoglutarate dehydrogenase E2 component (dihydrolipoamide succinyltransferase): odhB (G6M88_06625).
4-Aminobutanoate <=> Succinate semialdehyde. 4-Aminobutanoate + 2-Oxoglutarate <=> Succinate semialdehyde + L-Glutamate (R01648, EC 2.6.1.19). Catalysed by 4-aminobutyrate aminotransferase / (S)-3-amino-2-methylpropionate transaminase / 5-aminovalerate transaminase: gabT.
4-Aminobutanoate <=> Succinate semialdehyde. 4-Aminobutanoate + Pyruvate <=> Succinate semialdehyde + L-Alanine (R10178, EC 2.6.1.96). Catalysed by 4-aminobutyrate---pyruvate transaminase: G6M88_16660, G6M88_20890.
L-Glutamate <=> L-Glutamyl-tRNA(Glu). tRNA(Glu) + L-Glutamate + ATP <=> L-Glutamyl-tRNA(Glu) + Diphosphate + AMP (R05578, EC 6.1.1.17). Catalysed by glutamyl-tRNA synthetase: G6M88_05770.
(S)-4-Amino-5-oxopentanoate <=> 5-Aminolevulinate. 5-Aminolevulinate <=> (S)-4-Amino-5-oxopentanoate (R02272, EC 5.4.3.8). Catalysed by glutamate-1-semialdehyde 2,1-aminomutase: G6M88_17965, G6M88_24235.
5-Aminolevulinate <=> Porphobilinogen. 2 5-Aminolevulinate <=> Porphobilinogen + 2 H2O (R00036, EC 4.2.1.24). Catalysed by porphobilinogen synthase: hemB (G6M88_02615).
Porphobilinogen <=> Hydroxymethylbilane. 4 Porphobilinogen + H2O <=> Hydroxymethylbilane + 4 Ammonia (R00084, EC 2.5.1.61). Catalysed by hydroxymethylbilane synthase: hemC (G6M88_06710).
Hydroxymethylbilane <=> Uroporphyrinogen III. Hydroxymethylbilane <=> Uroporphyrinogen III + H2O (R03165, EC 4.2.1.75). Catalysed by uroporphyrinogen-III synthase: G6M88_06715.
Uroporphyrinogen III <=> Precorrin 2. 2 S-Adenosyl-L-methionine + Uroporphyrinogen III <=> 2 S-Adenosyl-L-homocysteine + Precorrin 2 (R03194, EC 2.1.1.107). Catalysed by uroporphyrin-III C-methyltransferase / precorrin-2 dehydrogenase / sirohydrochlorin ferrochelatase: cobA (G6M88_00810).
Precorrin 2 <=> Sirohydrochlorin. Precorrin 2 + NAD+ <=> Sirohydrochlorin + NADH + H+ (R03947, EC 1.3.1.76). Catalysed by uroporphyrin-III C-methyltransferase / precorrin-2 dehydrogenase / sirohydrochlorin ferrochelatase: cobA.
Isocitrate <=> Glyoxylate. Isocitrate <=> Succinate + Glyoxylate (R00479, EC 4.1.3.1). Catalysed by isocitrate/methylisocitrate lyase: aceA.
3-Phospho-D-glycerate <=> 3-Phosphonooxypyruvate. 3-Phospho-D-glycerate + NAD+ <=> 3-Phosphonooxypyruvate + NADH + H+ (R01513, EC 1.1.1.95). Catalysed by D-3-phosphoglycerate dehydrogenase / 2-oxoglutarate reductase: G6M88_04845, serA (G6M88_17600), G6M88_22310.
Glycerone phosphate <=> Methylglyoxal. Glycerone phosphate <=> Methylglyoxal + Orthophosphate (R01016, EC 4.2.3.3). Catalysed by methylglyoxal synthase: G6M88_08560.
D-Fructose 6-phosphate <=> D-Erythrose 4-phosphate. D-Fructose 6-phosphate + Orthophosphate <=> Acetyl phosphate + D-Erythrose 4-phosphate + H2O (R00761, EC 4.1.2.22). Catalysed by xylulose-5-phosphate/fructose-6-phosphate phosphoketolase: G6M88_15080.
D-Fructose 6-phosphate <=> D-Fructose 1,6-bisphosphate. Diphosphate + D-Fructose 6-phosphate <=> Orthophosphate + D-Fructose 1,6-bisphosphate (R00764, EC 2.7.1.90). Catalysed by diphosphate-dependent phosphofructokinase: G6M88_03105.
D-Ribose 5-phosphate <=> 5-Phospho-alpha-D-ribose 1-diphosphate. ATP + D-Ribose 5-phosphate <=> AMP + 5-Phospho-alpha-D-ribose 1-diphosphate (R01049, EC 2.7.6.1). Catalysed by ribose-phosphate pyrophosphokinase: G6M88_03655.
D-Lysine <=> 6-Amino-2-oxohexanoate. D-Lysine + 2-Oxo acid <=> 6-Amino-2-oxohexanoate + D-Amino acid (R02851, EC 2.6.1.21). Catalysed by D-alanine transaminase: G6M88_20100.
L-Serine <=> O-Acetyl-L-serine. L-Serine + Acetyl-CoA <=> O-Acetyl-L-serine + CoA (R00586, EC 2.3.1.30). Catalysed by serine O-acetyltransferase: cysE (G6M88_14120).
Hydrogen sulfide + O-Acetyl-L-serine <=> Acetate + L-Cysteine. O-Acetyl-L-serine + Hydrogen sulfide <=> L-Cysteine + Acetate (R00897, EC 2.5.1.47). Catalysed by cysteine synthase: cysK (G6M88_09210), G6M88_13465.
L-Serine <=> 5,10-Methylenetetrahydromethanopterin. L-Serine + 5,6,7,8-Tetrahydromethanopterin <=> 5,10-Methylenetetrahydromethanopterin + Glycine + H2O (R09099, EC 2.1.2.1). Catalysed by glycine hydroxymethyltransferase: G6M88_02595.
2-Phospho-D-glycerate <=> 3-Phospho-D-glycerate (R01518, EC 5.4.2.11). Catalysed by 2,3-bisphosphoglycerate-dependent phosphoglycerate mutase: G6M88_08540.
alpha-D-Glucose 6-phosphate <=> beta-D-Fructose 6-phosphate (R02740, EC 5.3.1.9). Catalysed by glucose-6-phosphate isomerase: pgi.
3-Fumarylpyruvate <=> Fumarate + Pyruvate. 3-Fumarylpyruvate + H2O <=> Fumarate + Pyruvate (R01085, EC 3.7.1.20). Catalysed by fumarylpyruvate hydrolase: G6M88_00420.
4-Hydroxybenzoate <=> Phenol. 4-Hydroxybenzoate <=> Phenol + CO2 (R01238, EC 4.1.1.61). Catalysed by flavin prenyltransferase: G6M88_15160.
3,4-Dihydroxybenzoate <=> 3-Carboxy-cis,cis-muconate. 3,4-Dihydroxybenzoate + Oxygen <=> 3-Carboxy-cis,cis-muconate (R01631, EC 1.13.11.3). Catalysed by protocatechuate 3,4-dioxygenase, alpha subunit: pcaG (G6M88_20285); protocatechuate 3,4-dioxygenase, beta subunit: pcaH (G6M88_20280).
4-Hydroxybenzoate <=> 3,4-Dihydroxybenzoate. 4-Hydroxybenzoate + Oxygen + NADPH + H+ <=> 3,4-Dihydroxybenzoate + NADP+ + H2O (R01298, EC 1.14.13.2). Catalysed by p-hydroxybenzoate 3-monooxygenase: pobA (G6M88_20260).
4-Hydroxybenzoate <=> 4-Hydroxybenzoyl-CoA. 4-Hydroxybenzoyl-CoA + H2O <=> 4-Hydroxybenzoate + CoA (R01301, EC 3.1.2.23). Catalysed by 4-hydroxybenzoyl-CoA thioesterase: G6M88_19290.
2,3-Dihydroxytoluene <=> 2-Hydroxy-6-keto-2,4-heptadienoate. 2,3-Dihydroxytoluene + Oxygen <=> 2-Hydroxy-6-keto-2,4-heptadienoate (R04089, EC 1.13.11.2). Catalysed by catechol 2,3-dioxygenase: G6M88_11655.
(2R,3S)-2,3-Dimethylmalate <=> Pyruvate. (2R,3S)-2,3-Dimethylmalate <=> Propanoate + Pyruvate (R01355, EC 4.1.3.32). Catalysed by 2,3-dimethylmalate lyase: G6M88_20685.
S-(Hydroxymethyl)glutathione <=> S-Formylglutathione. S-(Hydroxymethyl)glutathione + NAD+ <=> S-Formylglutathione + NADH + H+ (R06983, EC 1.1.1.284). Catalysed by S-(hydroxymethyl)glutathione dehydrogenase / alcohol dehydrogenase: G6M88_00165.
S-Formylglutathione <=> Formate. S-Formylglutathione + H2O <=> Formate + Glutathione (R00527, EC 3.1.2.12). Catalysed by S-formylglutathione hydrolase: fghA (G6M88_00710).
D-Gluconic acid <=> 6-Phospho-D-gluconate. ATP + D-Gluconic acid <=> ADP + 6-Phospho-D-gluconate (R01737, EC 2.7.1.12). Catalysed by gluconokinase: G6M88_08600.
L-Aspartate 4-semialdehyde <=> (2S,4S)-4-Hydroxy-2,3,4,5-tetrahydrodipicolinate. L-Aspartate 4-semialdehyde + Pyruvate <=> (2S,4S)-4-Hydroxy-2,3,4,5-tetrahydrodipicolinate + H2O (R10147, EC 4.3.3.7). Catalysed by 4-hydroxy-tetrahydrodipicolinate synthase: G6M88_11630, G6M88_12465, G6M88_15010, G6M88_15485, G6M88_18685, G6M88_19215, G6M88_22160, G6M88_23875.
L-2,4-Diaminobutanoate <=> 1,3-Diaminopropane. L-2,4-Diaminobutanoate <=> 1,3-Diaminopropane + CO2 (R07650, EC 4.1.1.86). Catalysed by L-2,4-diaminobutyrate decarboxylase: G6M88_15795.
3-Hydroxypimeloyl-CoA <=> 3-Oxopimeloyl-CoA. 3-Hydroxypimeloyl-CoA + NAD+ <=> 3-Oxopimeloyl-CoA + NADH + H+ (R05305, EC 1.1.1.35). Catalysed by 3-hydroxyacyl-CoA dehydrogenase / enoyl-CoA hydratase / 3-hydroxybutyryl-CoA epimerase: G6M88_09695.
Xanthine <=> Urate. Xanthine + NAD+ + H2O <=> Urate + NADH + H+ (R02103, EC 1.17.1.4). Catalysed by xanthine dehydrogenase YagR molybdenum-binding subunit: G6M88_20985; xanthine dehydrogenase YagS FAD-binding subunit: G6M88_20980; xanthine dehydrogenase small subunit: xdhA (G6M88_04100); xanthine dehydrogenase large subunit: xdhB (G6M88_04105); xanthine dehydrogenase YagT iron-sulfur-binding subunit: paoA (G6M88_20975).
5-Hydroxyisourate <=> 5-Hydroxy-2-oxo-4-ureido-2,5-dihydro-1H-imidazole-5-carboxylate. 5-Hydroxyisourate + H2O <=> 5-Hydroxy-2-oxo-4-ureido-2,5-dihydro-1H-imidazole-5-carboxylate (R06601, EC 3.5.2.17). Catalysed by 5-hydroxyisourate hydrolase: uraH (G6M88_04165).
(S)-Allantoin <=> Allantoate. (S)-Allantoin + H2O <=> Allantoate (R02425, EC 3.5.2.5). Catalysed by allantoinase: G6M88_15200; allantoinase: puuE (G6M88_04190).
Urea <=> HCO3- + Ammonia. Urea + 2 H2O <=> HCO3- + 2 Ammonia (R13420, EC 3.5.1.5). Catalysed by urease subunit alpha: ureC (G6M88_04430); urease subunit beta: G6M88_04440; urease subunit gamma: G6M88_04450.
Ammonia <=> L-Glutamine. ATP + L-Glutamate + Ammonia <=> ADP + Orthophosphate + L-Glutamine (R00253, EC 6.3.1.2). Catalysed by glutamine synthetase: glnA (G6M88_02160), G6M88_03255, G6M88_04500, G6M88_08590, G6M88_10215.
(S)-Ureidoglycine <=> (S)-Ureidoglycolate. (S)-Ureidoglycine + H2O <=> (S)-Ureidoglycolate + Ammonia (R05554, EC 3.5.3.26). Catalysed by (S)-ureidoglycine aminohydrolase: G6M88_20195.
(S)-Allantoin <=> (R)(-)-Allantoin (R03925, EC 5.1.99.3). Catalysed by allantoin racemase: G6M88_16430, G6M88_16975.
Urate <=> 5-Hydroxyisourate. Urate + NADH + H+ + Oxygen <=> 5-Hydroxyisourate + NAD+ + H2O (R09514, EC 1.14.13.113). Catalysed by FAD-dependent urate hydroxylase: G6M88_15575.
Acrylamide <=> Acrylonitrile. Acrylamide <=> Acrylonitrile + H2O (R05379, EC 4.2.1.84). Catalysed by nitrile hydratase subunit alpha: nthA (G6M88_23275); nitrile hydratase subunit beta: nthB (G6M88_23270).
3'-Phosphoadenylyl sulfate <=> Adenylyl sulfate. 3'-Phosphoadenylyl sulfate + H2O <=> Adenylyl sulfate + Orthophosphate (R00508, EC 3.1.3.7). Catalysed by 3'(2'), 5'-bisphosphate nucleotidase: cysQ (G6M88_04560).
O-Succinyl-L-homoserine + Hydrogen sulfide <=> L-Homocysteine + Succinate (R01288, EC 2.5.1.-). Catalysed by O-succinylhomoserine sulfhydrylase: G6M88_09580.
3-Oxoadipate <=> 3-Oxoadipyl-CoA. Succinyl-CoA + 3-Oxoadipate <=> Succinate + 3-Oxoadipyl-CoA (R02990, EC 2.8.3.6). Catalysed by 3-oxoadipate CoA-transferase, alpha subunit: G6M88_20245; 3-oxoadipate CoA-transferase, beta subunit: G6M88_20240.
Anthraniloyl-CoA <=> 2-Amino-5-oxocyclohex-1-enecarbonyl-CoA. Anthraniloyl-CoA + Oxygen + 2 NADH + 2 H+ <=> 2-Amino-5-oxocyclohex-1-enecarbonyl-CoA + H2O + 2 NAD+ (R03998, EC 1.14.13.40). Catalysed by anthraniloyl-CoA monooxygenase: G6M88_19300.
Anthraniloyl-CoA <=> 2-Amino-5-oxocyclohex-1-enecarbonyl-CoA. Anthraniloyl-CoA + Oxygen + 2 NADPH + 2 H+ <=> 2-Amino-5-oxocyclohex-1-enecarbonyl-CoA + H2O + 2 NADP+ (R03999, EC 1.14.13.40). Catalysed by anthraniloyl-CoA monooxygenase: G6M88_19300.
Thiosulfate <=> Sulfite. Thiosulfate + Cyanide ion <=> Sulfite + Thiocyanate (R01931, EC 2.8.1.1). Catalysed by thiosulfate/3-mercaptopyruvate sulfurtransferase: sseA (G6M88_13455).
D-Glucose 1-phosphate <=> UDP-glucose. UTP + D-Glucose 1-phosphate <=> Diphosphate + UDP-glucose (R00289, EC 2.7.7.9). Catalysed by UTP--glucose-1-phosphate uridylyltransferase: galU (G6M88_05165), G6M88_19840.
UDP-glucose <=> UDP-glucuronate. UDP-glucose + H2O + 2 NAD+ <=> UDP-glucuronate + 2 NADH + 2 H+ (R00286, EC 1.1.1.22). Catalysed by UDPglucose 6-dehydrogenase: G6M88_06145.
O-Phospho-L-serine <=> L-Serine. O-Phospho-L-serine + H2O <=> L-Serine + Orthophosphate (R00582, EC 3.1.3.3). Catalysed by phosphoserine phosphatase: serB (G6M88_02775).
Ethanol <=> Acetaldehyde. Ethanol + NADP+ <=> Acetaldehyde + NADPH + H+ (R00746, EC 1.1.1.2). Catalysed by alcohol dehydrogenase (NADP+): G6M88_01700, G6M88_23125.
Ethanol <=> Acetaldehyde. Ethanol + NAD+ <=> Acetaldehyde + NADH + H+ (R00754, EC 1.1.1.1). Catalysed by alcohol dehydrogenase: G6M88_01350, G6M88_03295; S-(hydroxymethyl)glutathione dehydrogenase / alcohol dehydrogenase: G6M88_00165.
D-Fructose 1-phosphate <=> Glycerone phosphate. D-Fructose 1-phosphate <=> Glycerone phosphate + D-Glyceraldehyde (R02568, EC 4.1.2.13). Catalysed by fructose-bisphosphate aldolase, class I: G6M88_05040; fructose-bisphosphate aldolase, class II: G6M88_20460, G6M88_23685.
alpha-D-Glucose <=> beta-D-Glucose (R01602, EC 5.1.3.3). Catalysed by aldose 1-epimerase: G6M88_06925, G6M88_18675.
D-Glucono-1,5-lactone <=> D-Gluconic acid. D-Glucono-1,5-lactone + H2O <=> D-Gluconic acid (R01519, EC 3.1.1.17). Catalysed by gluconolactonase: G6M88_17045.
beta-D-Glucose <=> beta-D-Glucose 6-phosphate. ATP + beta-D-Glucose <=> ADP + beta-D-Glucose 6-phosphate (R01600, EC 2.7.1.2). Catalysed by glucokinase: G6M88_08555.
alpha-D-Glucose <=> alpha-D-Glucose 6-phosphate. ATP + alpha-D-Glucose <=> ADP + alpha-D-Glucose 6-phosphate (R01786, EC 2.7.1.2). Catalysed by glucokinase: G6M88_08555.
D-Glucose 1-phosphate <=> alpha-D-Glucose 6-phosphate (R00959, EC 5.4.2.2). Catalysed by phosphoglucomutase: G6M88_05480.
myo-Inositol <=> 2,4,6/3,5-Pentahydroxycyclohexanone. myo-Inositol + NAD+ <=> 2,4,6/3,5-Pentahydroxycyclohexanone + NADH + H+ (R01183, EC 1.1.1.18). Catalysed by myo-inositol 2-dehydrogenase / D-chiro-inositol 1-dehydrogenase: iolG (G6M88_20065).
2,4,6/3,5-Pentahydroxycyclohexanone <=> 3D-3,5/4-Trihydroxycyclohexane-1,2-dione. 2,4,6/3,5-Pentahydroxycyclohexanone <=> 3D-3,5/4-Trihydroxycyclohexane-1,2-dione + H2O (R02782, EC 4.2.1.44). Catalysed by inosose dehydratase: iolE (G6M88_20415).
3D-3,5/4-Trihydroxycyclohexane-1,2-dione <=> 5-Deoxy-D-glucuronate. 3D-3,5/4-Trihydroxycyclohexane-1,2-dione + H2O <=> 5-Deoxy-D-glucuronate (R08603, EC 3.7.1.22). Catalysed by 3D-(3,5/4)-trihydroxycyclohexane-1,2-dione acylhydrolase (decyclizing): iolD (G6M88_20410).
5-Deoxy-D-glucuronate <=> 2-Deoxy-5-keto-D-gluconic acid (R08503, EC 5.3.1.30). Catalysed by 5-deoxy-glucuronate isomerase: iolB (G6M88_20420).
2-Deoxy-5-keto-D-gluconic acid <=> 2-Deoxy-5-keto-D-gluconic acid 6-phosphate. 2-Deoxy-5-keto-D-gluconic acid + ATP <=> 2-Deoxy-5-keto-D-gluconic acid 6-phosphate + ADP (R05661, EC 2.7.1.92). Catalysed by 5-dehydro-2-deoxygluconokinase: iolC (G6M88_20405).
Pyridoxamine <=> Pyridoxal. Pyridoxamine + H2O + Oxygen <=> Pyridoxal + Ammonia + Hydrogen peroxide (R01710, EC 1.4.3.5). Catalysed by pyridoxamine 5'-phosphate oxidase: pdxH (G6M88_10935).
Pyridoxine <=> Pyridoxal. Pyridoxine + Oxygen <=> Pyridoxal + Hydrogen peroxide (R01711, EC 1.4.3.5). Catalysed by pyridoxamine 5'-phosphate oxidase: pdxH.
L-Homoserine <=> O-Phospho-L-homoserine. ATP + L-Homoserine <=> ADP + O-Phospho-L-homoserine (R01771, EC 2.7.1.39). Catalysed by homoserine kinase type II: G6M88_11010.
O-Phospho-L-homoserine <=> L-Threonine. O-Phospho-L-homoserine + H2O <=> L-Threonine + Orthophosphate (R01466, EC 4.2.3.1). Catalysed by threonine synthase: G6M88_11080.
L-Threonine <=> Glycine. L-Threonine <=> Glycine + Acetaldehyde (R00751, EC 4.1.2.48). Catalysed by threonine aldolase: G6M88_05220.
L-Homoserine <=> L-Aspartate 4-semialdehyde. L-Homoserine + NAD+ <=> L-Aspartate 4-semialdehyde + NADH + H+ (R01773, EC 1.1.1.3). Catalysed by homoserine dehydrogenase: G6M88_01315.
L-Homoserine <=> L-Aspartate 4-semialdehyde. L-Homoserine + NADP+ <=> L-Aspartate 4-semialdehyde + NADPH + H+ (R01775, EC 1.1.1.3). Catalysed by homoserine dehydrogenase: G6M88_01315.
L-Homoserine <=> O-Succinyl-L-homoserine. Succinyl-CoA + L-Homoserine <=> CoA + O-Succinyl-L-homoserine (R01777, EC 2.3.1.46). Catalysed by homoserine O-succinyltransferase/O-acetyltransferase: G6M88_06920.
L-Rhamnose <=> L-Rhamnulose (R02437, EC 5.3.1.14). Catalysed by L-rhamnose isomerase / sugar isomerase: rhaI (G6M88_09460).
2,4-Diketo-3-deoxy-L-fuconate <=> (S)-Lactate. 2,4-Diketo-3-deoxy-L-fuconate + H2O <=> (S)-Lactate + Pyruvate (R10691, EC 3.7.1.26). Catalysed by 2,4-didehydro-3-deoxy-L-rhamnonate hydrolase: G6M88_07605, G6M88_19275.
D-Mannonate <=> D-Fructuronate. D-Mannonate + NAD+ <=> D-Fructuronate + NADH + H+ (R02454, EC 1.1.1.57). Catalysed by fructuronate reductase: G6M88_21130.
epsilon-Caprolactone <=> 6-Hydroxyhexanoic acid. epsilon-Caprolactone + H2O <=> 6-Hydroxyhexanoic acid (R03751, EC 3.1.1.17). Catalysed by gluconolactonase: G6M88_17045.
N-Succinyl-LL-2,6-diaminoheptanedioate <=> LL-2,6-Diaminoheptanedioate. N-Succinyl-LL-2,6-diaminoheptanedioate + H2O <=> Succinate + LL-2,6-Diaminoheptanedioate (R02734, EC 3.5.1.18). Catalysed by succinyl-diaminopimelate desuccinylase: dapE (G6M88_08460).
LL-2,6-Diaminoheptanedioate <=> meso-2,6-Diaminoheptanedioate (R02735, EC 5.1.1.7). Catalysed by diaminopimelate epimerase: G6M88_07175.
meso-2,6-Diaminoheptanedioate <=> L-Lysine. meso-2,6-Diaminoheptanedioate <=> L-Lysine + CO2 (R00451, EC 4.1.1.20). Catalysed by diaminopimelate decarboxylase: lysA (G6M88_18130).
L-Fuculose 1-phosphate <=> (S)-Lactaldehyde + Glycerone phosphate. L-Fuculose 1-phosphate <=> Glycerone phosphate + (S)-Lactaldehyde (R02262, EC 4.1.2.17). Catalysed by L-fuculose-phosphate aldolase: G6M88_17960.
2-Carboxy-2,5-dihydro-5-oxofuran-2-acetate <=> 3-Carboxy-cis,cis-muconate (R03307, EC 5.5.1.2). Catalysed by 3-carboxy-cis,cis-muconate cycloisomerase: G6M88_20290.
2-Carboxy-2,5-dihydro-5-oxofuran-2-acetate <=> 2-Oxo-2,3-dihydrofuran-5-acetate. 2-Carboxy-2,5-dihydro-5-oxofuran-2-acetate <=> 2-Oxo-2,3-dihydrofuran-5-acetate + CO2 (R03470, EC 4.1.1.44). Catalysed by 4-carboxymuconolactone decarboxylase: G6M88_01895, pcaC (G6M88_20275), G6M88_22930, G6M88_23290, G6M88_23385, G6M88_23485.
(2E)-5-Methylhexa-2,4-dienoyl-CoA <=> 3-Hydroxy-5-methylhex-4-enoyl-CoA. (2E)-5-Methylhexa-2,4-dienoyl-CoA + H2O <=> 3-Hydroxy-5-methylhex-4-enoyl-CoA (R08093, EC 4.2.1.17). Catalysed by enoyl-CoA hydratase: G6M88_08195; 3-hydroxyacyl-CoA dehydrogenase / enoyl-CoA hydratase / 3-hydroxybutyryl-CoA epimerase: G6M88_09695.
3-Hydroxy-5-methylhex-4-enoyl-CoA <=> 5-Methyl-3-oxo-4-hexenoyl-CoA. 3-Hydroxy-5-methylhex-4-enoyl-CoA + NAD+ <=> 5-Methyl-3-oxo-4-hexenoyl-CoA + NADH + H+ (R08094, EC 1.1.1.35). Catalysed by 3-hydroxyacyl-CoA dehydrogenase / enoyl-CoA hydratase / 3-hydroxybutyryl-CoA epimerase: G6M88_09695.
O-Phospho-L-serine <=> 3-Phosphonooxypyruvate. O-Phospho-L-serine + 2-Oxoglutarate <=> 3-Phosphonooxypyruvate + L-Glutamate (R04173, EC 2.6.1.52). Catalysed by phosphoserine aminotransferase: G6M88_04850.
2,3,4,5-Tetrahydrodipicolinate <=> (2S,4S)-4-Hydroxy-2,3,4,5-tetrahydrodipicolinate. 2,3,4,5-Tetrahydrodipicolinate + NAD+ + H2O <=> (2S,4S)-4-Hydroxy-2,3,4,5-tetrahydrodipicolinate + NADH + H+ (R04198, EC 1.17.1.8). Catalysed by 4-hydroxy-tetrahydrodipicolinate reductase: G6M88_08545.
2,3,4,5-Tetrahydrodipicolinate <=> (2S,4S)-4-Hydroxy-2,3,4,5-tetrahydrodipicolinate. 2,3,4,5-Tetrahydrodipicolinate + NADP+ + H2O <=> (2S,4S)-4-Hydroxy-2,3,4,5-tetrahydrodipicolinate + NADPH + H+ (R04199, EC 1.17.1.8). Catalysed by 4-hydroxy-tetrahydrodipicolinate reductase: G6M88_08545.
3-Chloro-cis,cis-muconate <=> Protoanemonin. 3-Chloro-cis,cis-muconate <=> Protoanemonin + Hydrochloric acid + CO2 (R05390, EC 5.5.1.1). Catalysed by muconate cycloisomerase: G6M88_17135.
2,3,4,5-Tetrahydrodipicolinate <=> N-Succinyl-2-L-amino-6-oxoheptanedioate. Succinyl-CoA + 2,3,4,5-Tetrahydrodipicolinate + H2O <=> CoA + N-Succinyl-2-L-amino-6-oxoheptanedioate (R04365, EC 2.3.1.117). Catalysed by 2,3,4,5-tetrahydropyridine-2,6-dicarboxylate N-succinyltransferase: dapD (G6M88_08465).
N-Succinyl-LL-2,6-diaminoheptanedioate <=> N-Succinyl-2-L-amino-6-oxoheptanedioate. N-Succinyl-LL-2,6-diaminoheptanedioate + 2-Oxoglutarate <=> N-Succinyl-2-L-amino-6-oxoheptanedioate + L-Glutamate (R04475, EC 2.6.1.17). Catalysed by acetylornithine/N-succinyldiaminopimelate aminotransferase: G6M88_09560.
3-Sulfocatechol <=> 2-Hydroxymuconate. 3-Sulfocatechol + Oxygen + H2O <=> 2-Hydroxymuconate + Sulfite (R07795, EC 1.13.11.2). Catalysed by catechol 2,3-dioxygenase: G6M88_11655.
Chloroacetaldehyde <=> Chloroacetic acid. Chloroacetaldehyde + NAD+ + H2O <=> Chloroacetic acid + NADH + H+ (R05286, EC 1.2.1.3). Catalysed by aldehyde dehydrogenase (NAD+): G6M88_21665.
Chloroacetic acid <=> Glycolate. Chloroacetic acid + H2O <=> Glycolate + Hydrochloric acid (R05287, EC 3.8.1.2). Catalysed by 2-haloacid dehalogenase: G6M88_21645, G6M88_22430.
4-Methylmuconolactone <=> 3-Methyl-cis,cis-hexadienedioate (R05300, EC 5.5.1.1). Catalysed by muconate cycloisomerase: G6M88_17135.
trans-3-Chloro-2-propene-1-ol <=> trans-3-Chloroallyl aldehyde. trans-3-Chloro-2-propene-1-ol + NAD+ <=> trans-3-Chloroallyl aldehyde + NADH + H+ (R05233, EC 1.1.1.1). Catalysed by alcohol dehydrogenase: G6M88_01350, G6M88_03295; S-(hydroxymethyl)glutathione dehydrogenase / alcohol dehydrogenase: G6M88_00165.
trans-3-Chloroallyl aldehyde <=> trans-3-Chloroacrylic acid. trans-3-Chloroallyl aldehyde + H2O <=> trans-3-Chloroacrylic acid + 2 H+ (R05237, EC 1.2.1.3). Catalysed by aldehyde dehydrogenase (NAD+): G6M88_21665.
cis-3-Chloro-2-propene-1-ol <=> cis-3-Chloroallyl aldehyde. cis-3-Chloro-2-propene-1-ol + NAD+ <=> cis-3-Chloroallyl aldehyde + NADH + H+ (R05234, EC 1.1.1.1). Catalysed by alcohol dehydrogenase: G6M88_01350, G6M88_03295; S-(hydroxymethyl)glutathione dehydrogenase / alcohol dehydrogenase: G6M88_00165.
cis-3-Chloroallyl aldehyde <=> cis-3-Chloroacrylic acid. cis-3-Chloroallyl aldehyde + H2O <=> cis-3-Chloroacrylic acid + 2 H+ (R05238, EC 1.2.1.3). Catalysed by aldehyde dehydrogenase (NAD+): G6M88_21665.
3-Vinylcatechol <=> 2-Hydroxy-6-oxoocta-2,4,7-trienoate. 3-Vinylcatechol + Oxygen <=> 2-Hydroxy-6-oxoocta-2,4,7-trienoate (R05404, EC 1.13.11.2). Catalysed by catechol 2,3-dioxygenase: G6M88_11655.
Phenylpropanoate <=> cis-3-(Carboxy-ethyl)-3,5-cyclo-hexadiene-1,2-diol. Phenylpropanoate + Oxygen + NADH + H+ <=> cis-3-(Carboxy-ethyl)-3,5-cyclo-hexadiene-1,2-diol + NAD+ (R06782, EC 1.14.12.19). Catalysed by 3-phenylpropionate/trans-cinnamate dioxygenase ferredoxin reductase component: G6M88_12425.
4-Chlorocatechol <=> 5-Chloro-2-hydroxymuconic semialdehyde. 4-Chlorocatechol + Oxygen <=> 5-Chloro-2-hydroxymuconic semialdehyde (R05406, EC 1.13.11.2). Catalysed by catechol 2,3-dioxygenase: G6M88_11655.
Cyanuric acid <=> 1-Carboxybiuret. Cyanuric acid + H2O <=> 1-Carboxybiuret (R12332, EC 3.5.2.15). Catalysed by cyanuric acid amidohydrolase: G6M88_15985.
Urea-1-carboxylate <=> CO2. Urea-1-carboxylate + H2O <=> 2 CO2 + 2 Ammonia (R00005, EC 3.5.1.54). Catalysed by allophanate hydrolase: atzF (G6M88_16005).
Biuret <=> Urea-1-carboxylate. Biuret + H2O <=> Urea-1-carboxylate + Ammonia (R05563, EC 3.5.1.84). Catalysed by biuret amidohydrolase: G6M88_15980.
D-Mannonate <=> 2-Dehydro-3-deoxy-D-gluconate. D-Mannonate <=> 2-Dehydro-3-deoxy-D-gluconate + H2O (R05606, EC 4.2.1.8). Catalysed by mannonate dehydratase: uxuA (G6M88_15665), G6M88_16440, uxuA (G6M88_21125).
Ferulate <=> Feruloyl-CoA. Ferulate + CoA + ATP <=> Feruloyl-CoA + Products of ATP breakdown (R05744, EC 6.2.1.34). Catalysed by trans-feruloyl-CoA synthase: G6M88_15120.
N-Cyclohexylformamide <=> Cyclohexyl isocyanide. N-Cyclohexylformamide <=> Cyclohexyl isocyanide + H2O (R05771, EC 4.2.1.103). Catalysed by cyclohexyl-isocyanide hydratase: G6M88_05190.
Limonene-1,2-epoxide <=> Limonene-1,2-diol. Limonene-1,2-epoxide + H2O <=> Limonene-1,2-diol (R05784, EC 3.3.2.8). Catalysed by limonene-1,2-epoxide hydrolase: G6M88_22235.
1-Hydroxymethylnaphthalene <=> 1-Naphthaldehyde. 1-Hydroxymethylnaphthalene + NAD+ <=> 1-Naphthaldehyde + NADH + H+ (R06917, EC 1.1.1.1). Catalysed by alcohol dehydrogenase: G6M88_01350, G6M88_03295; S-(hydroxymethyl)glutathione dehydrogenase / alcohol dehydrogenase: G6M88_00165.
(2-Naphthyl)methanol <=> 2-Naphthaldehyde. (2-Naphthyl)methanol + NAD+ <=> 2-Naphthaldehyde + NADH + H+ (R06927, EC 1.1.1.1). Catalysed by alcohol dehydrogenase: G6M88_01350, G6M88_03295; S-(hydroxymethyl)glutathione dehydrogenase / alcohol dehydrogenase: G6M88_00165.
Phenylacetonitrile <=> 2-Phenylacetamide. Phenylacetonitrile + H2O <=> 2-Phenylacetamide (R07854, EC 4.2.1.84). Catalysed by nitrile hydratase subunit alpha: nthA; nitrile hydratase subunit beta: nthB.
Phenylacetonitrile <=> Phenylacetic acid. Phenylacetonitrile + 2 H2O <=> Phenylacetic acid + Ammonia (R07855, EC 3.5.5.1). Catalysed by nitrilase: G6M88_16550.
Bromoxynil <=> 3,5-Dibromo-4-hydroxybenzamide. Bromoxynil + H2O <=> 3,5-Dibromo-4-hydroxybenzamide (R07780, EC 4.2.1.84). Catalysed by nitrile hydratase subunit alpha: nthA; nitrile hydratase subunit beta: nthB.
Benzonitrile <=> Benzoate. Benzonitrile + 2 H2O <=> Benzoate + Ammonia (R05591, EC 3.5.5.1). Catalysed by nitrilase: G6M88_16550.
Benzonitrile <=> Benzamide. Benzonitrile + H2O <=> Benzamide (R05596, EC 4.2.1.84). Catalysed by nitrile hydratase subunit alpha: nthA; nitrile hydratase subunit beta: nthB.
Trinitrotoluene <=> 4-Hydroxylamino-2,6-dinitrotoluene. Trinitrotoluene + 2 NADPH + 2 H+ <=> 4-Hydroxylamino-2,6-dinitrotoluene + 2 NADP+ + H2O (R08014, EC 1.-.-.-). Catalysed by N-ethylmaleimide reductase: G6M88_03540.
Trinitrotoluene <=> 4-Hydroxylamino-2,6-dinitrotoluene. Trinitrotoluene + 2 NADH + 2 H+ <=> 4-Hydroxylamino-2,6-dinitrotoluene + 2 NAD+ + H2O (R08017, EC 1.-.-.-). Catalysed by N-ethylmaleimide reductase: G6M88_03540.
Trinitrotoluene <=> 2-Hydroxylamino-4,6-dinitrotoluene. Trinitrotoluene + 2 NADH + 2 H+ <=> 2-Hydroxylamino-4,6-dinitrotoluene + 2 NAD+ + H2O (R08042, EC 1.-.-.-). Catalysed by N-ethylmaleimide reductase: G6M88_03540.
3-Fluoro-cis,cis-muconate <=> 4-Fluoromuconolactone (R08116, EC 5.5.1.1). Catalysed by muconate cycloisomerase: G6M88_17135.
L-Fucose <=> L-Fucono-1,5-lactone. L-Fucose + NAD+ <=> L-Fucono-1,5-lactone + NADH + H+ (R08926, EC 1.1.1.122). Catalysed by D-threo-aldose 1-dehydrogenase: G6M88_21105, G6M88_23090.
L-Fucono-1,5-lactone <=> L-Fuconate. L-Fucono-1,5-lactone + H2O <=> L-Fuconate (R10689, EC 3.1.1.120). Catalysed by L-fucono-1,5-lactonase: G6M88_17860, G6M88_21110.
L-Fuconate <=> 2-Dehydro-3-deoxy-L-fuconate. L-Fuconate <=> 2-Dehydro-3-deoxy-L-fuconate + H2O (R03688, EC 4.2.1.68). Catalysed by L-fuconate dehydratase: G6M88_07470.
2-Dehydro-3-deoxy-L-fuconate <=> 2,4-Diketo-3-deoxy-L-fuconate. 2-Dehydro-3-deoxy-L-fuconate + NAD+ <=> 2,4-Diketo-3-deoxy-L-fuconate + NADH + H+ (R10690, EC 1.1.1.434). Catalysed by 2-dehydro-3-deoxy-L-fuconate 4-dehydrogenase: G6M88_05815.
(4S)-Limonene-1,2-epoxide <=> (1R,2R,4S)-Limonene-1,2-diol. (4S)-Limonene-1,2-epoxide + H2O <=> (1R,2R,4S)-Limonene-1,2-diol (R09387, EC 3.3.2.8). Catalysed by limonene-1,2-epoxide hydrolase: G6M88_22235.
1D-chiro-Inositol <=> 1-Keto-D-chiro-inositol. 1D-chiro-Inositol + NAD+ <=> 1-Keto-D-chiro-inositol + NADH + H+ (R09951, EC 1.1.1.369). Catalysed by myo-inositol 2-dehydrogenase / D-chiro-inositol 1-dehydrogenase: iolG.
Methanesulfonic acid <=> Sulfite. Methanesulfonic acid + Reduced FMN + Oxygen <=> FMN + Sulfite + H2O + Formaldehyde (R10206, EC 1.14.14.34, 1.14.14.5). Catalysed by alkanesulfonate monooxygenase: G6M88_16600, ssuD (G6M88_16930), G6M88_18450.
Triuret <=> 1-Carboxybiuret. Triuret + H2O <=> 1-Carboxybiuret + Ammonia (R13636, EC 3.5.2.-). Catalysed by triuret hydrolase: G6M88_15995.

## Other genes on the map
G6M88_02685: fucose-binding protein [K02431; EC 5.1.3.29]
G6M88_17855: ribose ABC transporter [K02431; EC 5.1.3.29]
G6M88_21000: fucose-binding protein [K02431; EC 5.1.3.29]
G6M88_01155: (2Fe-2S)-binding protein [K04755]
G6M88_15125: p-hydroxycinnamoyl CoA hydratase/lyase [K18383; EC 4.1.2.61]

## Modules complete in this genome
Pentose phosphate pathway (Pentose phosphate cycle) (M00004)
Pentose phosphate pathway, oxidative phase, glucose-6P => ribulose-5P (M00006)
Pentose phosphate pathway, non-oxidative phase, fructose-6P => ribose-5P (M00007)
Entner-Doudoroff pathway, glucose-6P => glyceraldehyde-3P + pyruvate (M00008)
Assimilatory nitrate reduction, nitrate => ammonia (M00531)
CAM (Crassulacean acid metabolism), light (M00169)
